GCA_900106755.1 (dienerlab/2026_strain_course): L-glutamine degradation I
Organism: an organism or community that the file does not name
4 reactions and 2 genes.

1. L-Glutamine amidohydrolase (rxn00189_c0), EC 3.5.1.38, 3.5.1.1
   H2O + L-Glutamine -> L-Glutamate + NH3  (cytosol)
   Genes: FNNN01000013_1_119
   KEGG R00256; MetaNetX MNXR100030

2. L-Asparagine amidohydrolase (rxn00342_c0), EC 3.5.1.38, 3.5.1.1
   H2O + L-Asparagine -> NH3 + L-Aspartate  (cytosol)
   Genes: FNNN01000013_1_119
   KEGG R00485; MetaNetX MNXR96056

3. L-Aspartate ammonia-lyase (rxn00347_c0), EC 4.3.1.1
   L-Aspartate -> NH3 + Fumarate  (cytosol)
   Genes: FNNN01000013_1_119 or FNNN01000020_1_85
   KEGG R00490; MetaNetX MNXR96099

4. D-Glutamine amidohydrolase (rxn01153_c0), EC 3.5.1.38, 3.5.1.1
   H2O + D-Glutamine -> NH3 + D-Glutamate  (cytosol)
   Genes: FNNN01000013_1_119
   KEGG R01579; MetaNetX MNXR107063